One subsystem of SRR9206235.asm1 (Gibbons-Lab/2021_microbiome_course_data), a genome-scale metabolic model of an organism or community that the file does not name: 3 reactions and 3 genes.
The model file names no subsystems; reactions are grouped by the subsystem or pathway that their identifiers have in BiGG, VMH, KEGG or MetaCyc, so a group may be only a fragment of its pathway.

1. Myo Inositol 1 phosphate synthase, EC 5.5.1.4
   D-Glucose 6-phosphate => 1D-myo-Inositol 1-phosphate  (cytosol)
   Genes: k141_9_42

2. 1D-myo-inositol-3-phosphate lyase (isomerizing), EC 5.5.1.4
   D-Glucose 6-phosphate <=> 1D-myo-Inositol 3-phosphate  (cytosol)

3. 1D-myo-Inositol 3-phosphate phosphohydrolase, EC 3.1.3.25
   H2O + 1D-myo-Inositol 3-phosphate => Myo-Inositol + Phosphate  (cytosol)
   Genes: k141_5_56 or k141_73_33

Genes: k141_9_42, k141_5_56, k141_73_33

Subsystem: Inositol phosphate metabolism